Cell wall biosynthesis in Escherichia coli MA6
Subsystem of AGORA2 Escherichia coli MA6, a genome-scale metabolic model of Escherichia coli MA6, version 2.01. It holds 39 reactions and 37 genes.

1. R07384
   CMP + 2 H+ + Plasmenylethanolamine ⇌ 1-Alkenyl-2-acylglycerol + CDP-ethanolamine(1-)  (cytosol)
   Genes: BE28_RS23170 or WP_000964134.1

2. Ethanolamine ammonia-lyase, EC 4.3.1.7
   Ethanolamine → Acetaldehyde + Ammonium  (cytosol)
   Genes: (WP_000769961.1 or BE28_RS08715) or (WP_000372370.1 or BE28_RS08720) or (BE28_RS16250 or WP_000423729.1)

3. Ethanolamine phosphorylase, EC 4.99.1.-
   Ethanolamine + phosphate → (2-Aminoethyl)phosphonate + Hydrogen peroxide  (cytosol)
   Genes: BE28_RS04340

4. glucosamine-1-phosphate N-acetyltransferase, EC 2.3.1.157
   Acetyl-CoA + D-Glucosamine 1-phosphate → N-Acetyl-D-glucosamine 1-phosphate + CoA + H+  (cytosol)
   Genes: 1005557.3.4975_5_4.peg

5. glutamine synthetase (uaaAgld), EC 6.3.1.2
   ATP + Ammonium + Undecaprenyl-diphospho-N-acetylmuramoyl-(N-acetylglucosamine)-L-alanyl-D-glutamyl-L-lysyl-D-alanyl-D-alanine → ADP + H+ + phosphate + Undecaprenyl-diphospho-N-acetylmuramoyl-(N-acetylglucosamine)-L-alanyl-D-glutaminyl-L-lysyl-D-alanyl-D-alanine  (cytosol)
   Genes: BE28_RS01590

6. 3-hydroxybutyryl-CoA dehydrogenase, EC 1.1.1.157
   3-hydroxyadipyl-CoA + NAD+ → 2 H+ + NADH + 3-Oxoadipyl-CoA  (cytosol)

7. Hexadecanoyl(palmitoyl)-glycerol-3-phosphate O-acyltransferase
   Glycerol 3-phosphate + fa6coa,Iso-C16:0 CoA Isohexadecanoyl-CoA ⇌ 1-hexadecanoyl-sn-glycerol 3-phosphate + CoA  (cytosol)
   Genes: (WP_001272796.1 or BE28_RS00700) or (BE28_RS05700 and BE28_RS16855)

8. phosphoglucosamine mutase, EC 5.4.2.10
   D-Glucosamine 1-phosphate ⇌ D-Glucosamine 6-phosphate  (cytosol)
   Genes: 1005557.3.4329_3.peg

9. Stearoyl-glycerol-3-phosphate O-acyltransferase
   Glycerol 3-phosphate + Stearoyl-CoA (n-C18:0CoA) → 1-octadecanoyl-sn-glycerol 3-phosphate + CoA  (cytosol)
   Genes: (BE28_RS00700 or WP_001272796.1) or (BE28_RS16855 and BE28_RS05700)

10. Tetradecanoyl-CoA(myristoyl)-glycerol-3-phosphate O-acyltransferase
   Glycerol 3-phosphate + Tetradecanoyl-CoA (n-C14:0CoA) ⇌ 1-tetradecanoyl-sn-glycerol 3-phosphate + CoA  (cytosol)
   Genes: (BE28_RS00700 or WP_001272796.1) or (BE28_RS05700 and BE28_RS16855)

11. dTDP-4-amino-4,6-dideoxy-D-glucose transaminase, EC 2.6.1.59
   dTDP-4-dehydro-6-deoxy-alpha-D-glucose(2-) + L-glutamate → 2-Oxoglutarate + dTDP-4-amino-4,6-dideoxy-D-galactose  (cytosol)
   Genes: BE28_RS01960

12. dTDP-4-amino-4,6-dideoxy-D-glucose acetyltransferase, EC 2.3.1.210
   Acetyl-CoA + dTDP-4-amino-4,6-dideoxy-D-galactose → CoA + dTDP-4-acetamido-4,6-dideoxy-D-galactose + H+  (cytosol)
   Genes: BE28_RS01965

13. DTDP-4-Dehydrorhamnose 3, 5-Epimerase, EC 5.1.3.13
   dTDP-4-dehydro-6-deoxy-alpha-D-glucose(2-) → dTDP-4-dehydro-6-deoxy-L-mannose(2-)  (cytosol)

14. myristoyl-lipoteichoic acid synthesis (n=24), linked, N-acetylglucosamine substituted, EC 2.7.8.-
   Myristoyllipoteichoic acid (n=24), linked, unsubstituted + 24 UDP-N-acetyl-alpha-D-glucosamine(2-) ⇌ 24 H+ + Myristoyllipoteichoic acid (n=24), linked, N-acetyl-D-glucosamine + 24 UDP  (cytosol)
   Genes: BE28_RS01995

15. palmitoyl-lipoteichoic acid synthesis (n=24), linked, N-acetylglucosamine substituted, EC 2.7.8.-
   Palmitoyllipoteichoic acid (n=24), linked, unsubstituted + 24 UDP-N-acetyl-alpha-D-glucosamine(2-) ⇌ 24 H+ + Palmitoyllipoteichoic acid (n=24), linked, N-acetyl-D-glucosamine + 24 UDP  (cytosol)
   Genes: BE28_RS01995

16. stearoyl-lipoteichoic acid synthesis (n=24), linked, N-acetylglucosamine substituted, EC 2.7.8.-
   Stearoyllipoteichoic acid (n=24), linked, unsubstituted + 24 UDP-N-acetyl-alpha-D-glucosamine(2-) ⇌ 24 H+ + Stearoyllipoteichoic acid (n=24), linked, N-acetyl-D-glucosamine + 24 UDP  (cytosol)
   Genes: BE28_RS01995

17. anteisopentadecanoyl-lipoteichoic acid synthesis (n=24), linked, N-acetylglucosamine substituted, EC 2.7.8.-
   Anteisopentadecanoyllipoteichoic acid (n=24), linked, unsubstituted + 24 UDP-N-acetyl-alpha-D-glucosamine(2-) ⇌ Anteisopentadecanoyllipoteichoic acid (n=24), linked, N-acetyl-D-glucosamine + 24 H+ + 24 UDP  (cytosol)
   Genes: BE28_RS01995

18. anteisoheptadecanoyl-lipoteichoic acid synthesis (n=24), linked, N-acetylglucosamine substituted, EC 2.7.8.-
   Anteisoheptadecanoyllipoteichoic acid (n=24), linked, unsubstituted + 24 UDP-N-acetyl-alpha-D-glucosamine(2-) ⇌ Anteisoheptadecanoyllipoteichoic acid (n=24), linked, N-acetyl-D-glucosamine + 24 H+ + 24 UDP  (cytosol)
   Genes: BE28_RS01995

19. isotetradecanoyl-lipoteichoic acid synthesis (n=24), linked, N-acetylglucosamine substituted, EC 2.7.8.-
   Isotetradecanoyllipoteichoic acid (n=24), linked, unsubstituted + 24 UDP-N-acetyl-alpha-D-glucosamine(2-) ⇌ 24 H+ + Isotetradecanoyllipoteichoic acid (n=24), linked, N-acetyl-D-glucosamine + 24 UDP  (cytosol)
   Genes: BE28_RS01995

20. isopentadecanoyl-lipoteichoic acid synthesis (n=24), linked, N-acetylglucosamine substituted, EC 2.7.8.-
   Isopentadecanoyllipoteichoic acid (n=24), linked, unsubstituted + 24 UDP-N-acetyl-alpha-D-glucosamine(2-) ⇌ 24 H+ + Isopentadecanoyllipoteichoic acid (n=24), linked, N-acetyl-D-glucosamine + 24 UDP  (cytosol)
   Genes: BE28_RS01995

21. isohexadecanoyl-lipoteichoic acid synthesis (n=24), linked, N-acetylglucosamine substituted, EC 2.7.8.-
   Isohexadecanoyllipoteichoic acid (n=24), linked, unsubstituted + 24 UDP-N-acetyl-alpha-D-glucosamine(2-) ⇌ 24 H+ + Isohexadecanoyllipoteichoic acid (n=24), linked, N-acetyl-D-glucosamine + 24 UDP  (cytosol)
   Genes: BE28_RS01995

22. isoheptadecanoyl-lipoteichoic acid synthesis (n=24), linked, N-acetylglucosamine substituted, EC 2.7.8.-
   Isoheptadecanoyllipoteichoic acid (n=24), linked, unsubstituted + 24 UDP-N-acetyl-alpha-D-glucosamine(2-) ⇌ 24 H+ + Isoheptadecanoyllipoteichoic acid (n=24), linked, N-acetyl-D-glucosamine + 24 UDP  (cytosol)
   Genes: BE28_RS01995

23. UDP-N-acetylenolpyruvoylglucosamine reductase, EC 1.1.1.158
   H+ + NADPH + UDP-N-acetyl-3-O-(1-carboxyvinyl)-D-glucosamine → NADP+ + UDP-N-acetylmuramate  (cytosol)
   Genes: BE28_RS01055 or WP_001016661.1

24. UDP-N-acetylmuramoyl-L-alanine synthetase, EC 6.3.2.8
   L-alanine + ATP + UDP-N-acetylmuramate → ADP + H+ + phosphate + UDP-N-acetylmuramoyl-L-alanine  (cytosol)
   Genes: BE28_RS23150 or (WP_000919231.1 or WP_000044848.1)

25. UDP-N-acetylmuramoyl-L-alanyl-D-glutamate synthetase, EC 6.3.2.9
   ATP + D-Glutamate + UDP-N-acetylmuramoyl-L-alanine → ADP + H+ + phosphate + UDP-N-acetylmuramoyl-L-alanyl-D-glutamate  (cytosol)
   Genes: BE28_RS23165

26. UDP-N-acetylmuramoyl-L-alanyl-D-glutamate:L-lysine ligase
   ATP + L-lysine + UDP-N-acetylmuramoyl-L-alanyl-D-glutamate ⇌ ADP + H+ + phosphate + UDP-N-acetylmuramoyl-L-alanyl-alpha-D-glutamyl-L-lysine  (cytosol)
   Genes: BE28_RS06420 or WP_000192748.1

27. UDP-N-acetylmuramoyl-L-alanyl-D-glutamyl-meso-2,6-diaminopimelate synthetase, EC 6.3.2.13
   meso-2,6-Diaminoheptanedioate + ATP + UDP-N-acetylmuramoyl-L-alanyl-D-glutamate → ADP + H+ + phosphate + UDP-N-acetylmuramoyl-L-alanyl-D-gamma-glutamyl-meso-2,6-diaminopimelate  (cytosol)
   Genes: BE28_RS23180

28. UDP-N-acetylmuramoyl-L-alanyl-D-glutamyl-meso-2,6-diaminopimeloyl-D-alanyl-D-alanine synthetase, EC 6.3.2.15
   D-Alanyl-D-alanine + ATP + UDP-N-acetylmuramoyl-L-alanyl-D-gamma-glutamyl-meso-2,6-diaminopimelate → ADP + H+ + phosphate + UDP-N-acetylmuramoyl-L-alanyl-D-glutamyl-meso-2,6-diaminopimeloyl-D-alanyl-D-alanine  (cytosol)

29. phospho-N-acetylmuramoyl-pentapeptide-transferase (meso-2,6-diaminopimelate), EC 2.7.8.13
   Undecaprenyl phosphate + UDP-N-acetylmuramoyl-L-alanyl-D-glutamyl-meso-2,6-diaminopimeloyl-D-alanyl-D-alanine → Undecaprenyl-diphospho-N-acetylmuramoyl-L-alanyl-D-glutamyl-meso-2,6-diaminopimeloyl-D-alanyl-D-alanine + UMP  (cytosol)
   Genes: BE28_RS23170 or WP_000964134.1

30. UDP-N-acetylglucosamine-N-acetylmuramyl-(pentapeptide)pyrophosphoryl-undecaprenol N-acetylglucosamine transferase, EC 2.4.1.227
   UDP-N-acetyl-alpha-D-glucosamine(2-) + Undecaprenyl-diphospho-N-acetylmuramoyl-L-alanyl-D-glutamyl-meso-2,6-diaminopimeloyl-D-alanyl-D-alanine → H+ + Undecaprenyl-diphospho-N-acetylmuramoyl-(N-acetylglucosamine)-L-ala-D-glu-meso-2,6-diaminopimeloyl-D-ala-D-ala + UDP  (cytosol)
   Genes: WP_001275836.1 or BE28_RS23155

31. glutamine synthetase (uaagmda), EC 6.3.1.2
   ATP + Ammonium + Undecaprenyl-diphospho-N-acetylmuramoyl-(N-acetylglucosamine)-L-ala-D-glu-meso-2,6-diaminopimeloyl-D-ala-D-ala → ADP + H+ + phosphate + Undecaprenyl-diphospho-N-acetylmuramoyl-(N-acetylglucosamine)-L-alanyl-D-glutaminyl-meso-2,6-diaminopimeloyl-D-alanyl-D-alanine  (cytosol)
   Genes: BE28_RS01590

32. Peptidoglycan subunit synthesis
   Peptidoglycan polymer (n-1 subunits) + H+ + Undecaprenyl-diphospho-N-acetylmuramoyl-(N-acetylglucosamine)-L-ala-D-glu-meso-2,6-diaminopimeloyl-D-ala-D-ala → Peptidoglycan polymer (n subunits) + CO2 + Undecaprenyl diphosphate  (cytosol)
   Genes: BE28_RS04245 or BE28_RS22870

33. undecaprenyl-diphosphatase, EC 3.6.1.27
   H2O + Undecaprenyl diphosphate → H+ + phosphate + Undecaprenyl phosphate  (cytosol)
   Genes: WP_001281927.1 or BE28_RS05710 or WP_001301859.1

34. UDP-N-acetylglucosamine:undecaprenylphosphate N-acetylglucosamine -1-phosphate transferase, EC 2.7.8.33
   UDP-N-acetyl-alpha-D-glucosamine(2-) + Undecaprenyl phosphate → UMP + Undecaprenyl diphospho N-acetyl-glucosamine  (cytosol)
   Genes: BE28_RS01995

35. phospho-N-acetylmuramoyl-pentapeptide-transferase (gamma-glutamate), EC 2.7.8.13
   UDP-N-acetylmuramoyl-L-alanyl-gamma-D-glutamyl-L-lysyl-D-alanyl-D-alanine + Undecaprenyl phosphate → Undecaprenyl-diphospho-N-acetylmuramoyl-L-alanyl-gamma-D-glutamyl-L-lysyl-D-alanyl-D-alanine + UMP  (cytosol)
   Genes: BE28_RS23170 or WP_000964134.1

36. UDP-N-acetylglucosamine-N-acetylmuramyl-(pentapeptide)pyrophosphoryl-undecaprenol N-acetylglucosamine transferase, EC 2.4.1.227
   Undecaprenyl-diphospho-N-acetylmuramoyl-L-alanyl-gamma-D-glutamyl-L-lysyl-D-alanyl-D-alanine + UDP-N-acetyl-alpha-D-glucosamine(2-) → H+ + Undecaprenyl-diphospho-N-acetylmuramoyl-(N-acetylglucosamine)-L-alanyl-gamma-D-glutamyl-L-lysyl-D-alanyl-D-alanine + UDP  (cytosol)
   Genes: WP_001275836.1 or BE28_RS23155

37. glutamine synthetase (uaaGgla), EC 6.3.1.2
   ATP + Ammonium + Undecaprenyl-diphospho-N-acetylmuramoyl-(N-acetylglucosamine)-L-alanyl-gamma-D-glutamyl-L-lysyl-D-alanyl-D-alanine → ADP + H+ + phosphate + Undecaprenyl-diphospho-N-acetylmuramoyl-(N-acetylglucosamine)-L-alanyl-D-isoglutaminyl-L-lysyl-D-alanyl-D-alanine  (cytosol)
   Genes: BE28_RS01590

38. Undecaprenyl diphosphate synthase, EC 2.5.1.31
   Farnesyl diphosphate + 8 Isopentenyl diphosphate → 8 Diphosphate + Undecaprenyl diphosphate  (cytosol)
   Genes: BE28_RS22755

39. URFGTT, EC 2.1.1.-
   2-Octaprenyl-6-methoxy-1,4-benzoquinone + S-Adenosyl-L-methionine → 2-Octaprenyl-3-methyl-6-methoxy-1,4-benzoquinone + S-Adenosyl-L-homocysteine + H+  (cytosol)
   Genes: 1005557.3.5068_13.peg

Genes: BE28_RS01995, BE28_RS06420, WP_000192748.1, BE28_RS23170, WP_000964134.1, WP_000769961.1, BE28_RS08715, WP_000372370.1, BE28_RS08720, BE28_RS16250, WP_000423729.1, BE28_RS04340, 1005557.3.4975_5_4.peg, BE28_RS01590, WP_001272796.1, BE28_RS00700, BE28_RS05700, BE28_RS16855, BE28_RS04245, BE28_RS22870, 1005557.3.4329_3.peg, BE28_RS01965, BE28_RS01960, BE28_RS23180, WP_001275836.1, BE28_RS23155, BE28_RS23165, BE28_RS23150, WP_000919231.1, WP_000044848.1, BE28_RS01055, WP_001016661.1, WP_001281927.1, BE28_RS05710, WP_001301859.1, BE28_RS22755, 1005557.3.5068_13.peg